AGORA 1.03 Parabacteroides johnsonii DSM 18315: Propanoate metabolism
Organism: Parabacteroides johnsonii DSM 18315
5 reactions and 7 genes.

- Succinyl-CoA <-> (R)-methylmalonyl-CoA(5-) in the cytosol. Methylmalonyl-CoA mutase, encoded by 537006.5.peg.2839 and 537006.5.peg.2840.
- (R)-methylmalonyl-CoA(5-) <-> (S)-methylmalonyl-CoA(5-) in the cytosol. methylmalonyl-CoA epimerase (EC 5.1.99.1), encoded by 537006.5.peg.2310.
- 2-Oxobutanoate + CoA -> Formate + Propanoyl-CoA in the cytosol. 2-Oxobutanoate formate lyase (EC 2.3.1, 2.3.1.54), encoded by 537006.5.peg.1778 or 537006.5.peg.656.
- phosphate + Propanoyl-CoA -> CoA + Propanoyl phosphate in the cytosol. Phosphate acetyltransferase (EC 2.3.1.222, 2.3.1.8), encoded by 537006.5.peg.188.
- ADP + Propanoyl phosphate <-> ATP + propionate in the cytosol. Propionate kinase (EC 2.7.2.15), encoded by 537006.5.peg.187.